pyruvate fermentation to hexanol (engineered) in an organism or community that the file does not name
Subsystem of output_pathwaytools_HS (PaulineGHG/aucomana), a genome-scale metabolic model of an organism or community that the file does not name. It holds 4 reactions and 7 genes.

- 2 acetyl-CoA <-> coenzyme A + acetoacetyl-CoA in the cytosol. acetyl-CoA acetyltransferase, encoded by (EcHS_A2991) or (EcHS_A4068) or (EcHS_A1484) or (EcHS_A2365) or (EcHS_A2493).
- (S)-3-hydroxybutanoyl-CoA + NAD+ <-> acetoacetyl-CoA + NADH + H+ in the cytosol. fatty oxidation complex, alpha subunit FadJ, encoded by (EcHS_A4069) or (EcHS_A2492).
- butanoyl-CoA + acetyl-CoA <-> 3-oxohexanoyl-CoA + coenzyme A in the cytosol. acetyl-CoA acetyltransferase, encoded by (EcHS_A2991) or (EcHS_A4068) or (EcHS_A1484) or (EcHS_A2365) or (EcHS_A2493).
- (S)-3-hydroxyhexanoyl-CoA + NAD+ <-> 3-oxohexanoyl-CoA + NADH + H+ in the cytosol. fatty oxidation complex, alpha subunit FadJ, encoded by (EcHS_A4069) or (EcHS_A2492).